One subsystem of Model Exported from COBRA Toolbox (emilpaulitz/PCM), a genome-scale metabolic model of an organism or community that the file does not name: 42 reactions and 20 genes.

1. AGN dehydratase, EC 4.2.1.91
   H+, proton + Arogenate + 1.70005 prot_G00088 => H2O, water + CO2, carbon dioxide + Phenylalanine  (chloroplast)
   Genes: ATSah_0_1G17060

2. chorismate pyruvate-lyase (amino-accepting; anthranilate-forming) (reversible), EC 4.1.3.27
   H2O, water + Pyruvate + H+, proton + Anthranilate + 12.1695 prot_G01359 => Chorismate + Ammonia  (chloroplast)
   Genes: ATSah_0_5G56110

3. chorismate pyruvate-lyase (amino-accepting; anthranilate-forming), EC 4.1.3.27
   Chorismate + Ammonia + 12.1695 prot_G01359 => H2O, water + Pyruvate + H+, proton + Anthranilate  (chloroplast)
   Genes: ATSah_0_5G56110

4. prephenate hydro-lyase (decarboxylating; phenylpyruvate-forming) (reversible), EC 4.2.1.91, 4.2.1.51
   H2O, water + Phenylpyruvate + CO2, carbon dioxide + 1.70005 prot_G00088 => H+, proton + Prephenate  (chloroplast)
   Genes: ATSah_0_1G17060

5. AGN dehydratase, EC 4.2.1.91
   H+, proton + Arogenate + 1.75027 prot_G00518 => H2O, water + CO2, carbon dioxide + Phenylalanine  (chloroplast)
   Genes: ATSah_0_2G28380

6. prephenate hydro-lyase (decarboxylating; phenylpyruvate-forming) (reversible), EC 4.2.1.91, 4.2.1.51
   H2O, water + Phenylpyruvate + CO2, carbon dioxide + 1.75027 prot_G00518 => H+, proton + Prephenate  (chloroplast)
   Genes: ATSah_0_2G28380

7. AGN dehydratase, EC 4.2.1.91
   H+, proton + Arogenate + 1.60364 prot_G00836 => H2O, water + CO2, carbon dioxide + Phenylalanine  (chloroplast)
   Genes: ATSah_0_3G16940

8. prephenate hydro-lyase (decarboxylating; phenylpyruvate-forming) (reversible), EC 4.2.1.91, 4.2.1.51
   H2O, water + Phenylpyruvate + CO2, carbon dioxide + 1.60364 prot_G00836 => H+, proton + Prephenate  (chloroplast)
   Genes: ATSah_0_3G16940

9. AGN dehydratase, EC 4.2.1.91
   H+, proton + Arogenate + 1.74148 prot_G01278 => H2O, water + CO2, carbon dioxide + Phenylalanine  (chloroplast)
   Genes: ATSah_0_5G29260

10. prephenate hydro-lyase (decarboxylating; phenylpyruvate-forming) (reversible), EC 4.2.1.91, 4.2.1.51
   H2O, water + Phenylpyruvate + CO2, carbon dioxide + 1.74148 prot_G01278 => H+, proton + Prephenate  (chloroplast)
   Genes: ATSah_0_5G29260

11. prephenate hydro-lyase (decarboxylating; phenylpyruvate-forming), EC 4.2.1.91, 4.2.1.51
   H+, proton + Prephenate + 64.8142 prot_G00088 => H2O, water + Phenylpyruvate + CO2, carbon dioxide  (chloroplast)
   Genes: ATSah_0_1G17060

12. L-Phenylalanine:2-oxoglutarate aminotransferase (reversible), EC 2.6.1.1, 2.6.1.9
   Glutamate + Phenylpyruvate + 0.0205236 prot_G00440 => alpha-Ketoglutarate, 2-Oxoglutarate + Phenylalanine  (chloroplast)
   Genes: ATSah_0_2G23330

13. L-Phenylalanine:2-oxoglutarate aminotransferase, EC 2.6.1.1, 2.6.1.9
   alpha-Ketoglutarate, 2-Oxoglutarate + Phenylalanine + 0.0205236 prot_G00440 => Glutamate + Phenylpyruvate  (chloroplast)
   Genes: ATSah_0_2G23330

14. L-Phenylalanine:2-oxoglutarate aminotransferase (reversible), EC 2.6.1.1, 2.6.1.9
   Glutamate + Phenylpyruvate + 0.020618 prot_G00974 => alpha-Ketoglutarate, 2-Oxoglutarate + Phenylalanine  (chloroplast)
   Genes: ATSah_0_4G40260

15. L-Phenylalanine:2-oxoglutarate aminotransferase, EC 2.6.1.1, 2.6.1.9
   alpha-Ketoglutarate, 2-Oxoglutarate + Phenylalanine + 0.020618 prot_G00974 => Glutamate + Phenylpyruvate  (chloroplast)
   Genes: ATSah_0_4G40260

16. L-arogenate:2-oxoglutarate aminotransferase (reversible), EC 2.6.1.79
   Glutamate + Prephenate + 0.196343 prot_G00440 => alpha-Ketoglutarate, 2-Oxoglutarate + Arogenate  (chloroplast)
   Genes: ATSah_0_2G23330

17. L-arogenate:2-oxoglutarate aminotransferase, EC 2.6.1.79
   alpha-Ketoglutarate, 2-Oxoglutarate + Arogenate + 0.0589028 prot_G00440 => Glutamate + Prephenate  (chloroplast)
   Genes: ATSah_0_2G23330

18. prephenate hydro-lyase (decarboxylating; phenylpyruvate-forming), EC 4.2.1.91, 4.2.1.51
   H+, proton + Prephenate + 66.7292 prot_G00518 => H2O, water + Phenylpyruvate + CO2, carbon dioxide  (chloroplast)
   Genes: ATSah_0_2G28380

19. prephenate hydro-lyase (decarboxylating; phenylpyruvate-forming), EC 4.2.1.91, 4.2.1.51
   H+, proton + Prephenate + 61.1389 prot_G00836 => H2O, water + Phenylpyruvate + CO2, carbon dioxide  (chloroplast)
   Genes: ATSah_0_3G16940

20. prephenate hydro-lyase (decarboxylating; phenylpyruvate-forming), EC 4.2.1.91, 4.2.1.51
   H+, proton + Prephenate + 66.3941 prot_G01278 => H2O, water + Phenylpyruvate + CO2, carbon dioxide  (chloroplast)
   Genes: ATSah_0_5G29260

21. Chorismate pyruvatemutase (reversible), EC 5.4.99.5
   Prephenate + 9.46846e-05 prot_G00874 => Chorismate  (chloroplast)
   Genes: ATSah_0_3G37930

22. Chorismate pyruvate-lyase (amino-accepting), EC 4.1.3.27
   Glutamine + Chorismate + 28.0364 prot_G00608 + 12.1695 prot_G01359 + 26.6169 prot_G01441 => Pyruvate + Glutamate + H+, proton + Anthranilate  (chloroplast)
   Genes: ATSah_0_2G30050 and ATSah_0_5G14450 and ATSah_0_5G56110
   Note: GPR curated from Uniprot stating that this enzyme is aheterotetramer, and a phylogenetic tree from an MSA of allgenes from KEGG associated to this reaction to find out whichof the genes not manually curated in Uniprot is an isoform ofwhich manually curated subunit.

23. prephenate:NADP+ oxidoreductase(decarboxylating), EC 1.3.1.13
   NADP+ + H+, proton + Prephenate + 0.447002 prot_standard => NADPH + 3-(4-Hydroxyphenyl)pyruvate + CO2, carbon dioxide  (chloroplast)
   Note: Imported from aragem model, gpr from Uniprot

24. (1S,2R)-1-C-(indol-3-yl)glycerol 3-phosphate D-glyceraldehyde-3-phosphate-lyase (reversible), EC 4.2.1.20, 4.1.2.8
   2 H+, proton + Glyceraldehyde 3-phosphate + Indole + 1095.28 prot_G00949 + 1711.23 prot_G01138 => Indoleglycerol phosphate  (chloroplast)
   Genes: ATSah_0_3G49870 and ATSah_0_4G35390

25. (1S,2R)-1-C-(indol-3-yl)glycerol 3-phosphate D-glyceraldehyde-3-phosphate-lyase, EC 4.2.1.20, 4.1.2.8
   Indoleglycerol phosphate + 494.642 prot_G00949 + 772.814 prot_G01138 => 2 H+, proton + Glyceraldehyde 3-phosphate + Indole  (chloroplast)
   Genes: ATSah_0_3G49870 and ATSah_0_4G35390

26. (1S,2R)-1-C-(indol-3-yl)glycerol 3-phosphate D-glyceraldehyde-3-phosphate-lyase (reversible), EC 4.2.1.20, 4.1.2.8
   2 H+, proton + Glyceraldehyde 3-phosphate + Indole + 1095.28 prot_G00949 + 1684.13 prot_G01449 => Indoleglycerol phosphate  (chloroplast)
   Genes: ATSah_0_3G49870 and ATSah_0_5G53130

27. (1S,2R)-1-C-(indol-3-yl)glycerol 3-phosphate D-glyceraldehyde-3-phosphate-lyase, EC 4.2.1.20, 4.1.2.8
   Indoleglycerol phosphate + 494.642 prot_G00949 + 760.573 prot_G01449 => 2 H+, proton + Glyceraldehyde 3-phosphate + Indole  (chloroplast)
   Genes: ATSah_0_3G49870 and ATSah_0_5G53130

28. N-(5-Phospho-beta-D-ribosyl)anthranilate ketol-isomerase, EC 5.3.1.24
   3 H+, proton + N-(5-Phospho-D-ribosyl)anthranilate + 0.052765 prot_G00333 => 1-(2-Carboxyphenylamino)-1-deoxy-D-ribulose 5-phosphate  (chloroplast)
   Genes: ATSah_0_1G16580

29. 1-(2-Carboxyphenylamino)-1-deoxy-D-ribulose-5-phosphate carboxy-lyase(cyclizing), EC 4.1.1.48
   1-(2-Carboxyphenylamino)-1-deoxy-D-ribulose 5-phosphate + 0.447002 prot_standard => H2O, water + Indoleglycerol phosphate + CO2, carbon dioxide  (chloroplast)

30. L-serine hydro-lyase [adding 1-C-(indol-3-yl)glycerol 3-phosphate; L-tryptophan and glyceraldehyde-3-phosphate-forming], EC 4.2.1.20
   Indoleglycerol phosphate + Serine + 127.782 prot_G00949 + 199.644 prot_G01138 => H2O, water + L-Tryptophan + 2 H+, proton + Glyceraldehyde 3-phosphate  (chloroplast)
   Genes: ATSah_0_3G49870 and ATSah_0_4G35390

31. N-(5-Phospho-beta-D-ribosyl)anthranilate ketol-isomerase, EC 5.3.1.24
   3 H+, proton + N-(5-Phospho-D-ribosyl)anthranilate + 0.0665491 prot_G00328 => 1-(2-Carboxyphenylamino)-1-deoxy-D-ribulose 5-phosphate  (chloroplast)
   Genes: ATSah_0_1G36200

32. N-(5-Phospho-beta-D-ribosyl)anthranilate ketol-isomerase, EC 5.3.1.24
   3 H+, proton + N-(5-Phospho-D-ribosyl)anthranilate + 0.0540021 prot_G01440 => 1-(2-Carboxyphenylamino)-1-deoxy-D-ribulose 5-phosphate  (chloroplast)
   Genes: ATSah_0_5G14330

33. L-serine hydro-lyase [adding 1-C-(indol-3-yl)glycerol 3-phosphate; L-tryptophan and glyceraldehyde-3-phosphate-forming], EC 4.2.1.20
   Indoleglycerol phosphate + Serine + 127.782 prot_G00949 + 196.481 prot_G01449 => H2O, water + L-Tryptophan + 2 H+, proton + Glyceraldehyde 3-phosphate  (chloroplast)
   Genes: ATSah_0_3G49870 and ATSah_0_5G53130

34. L-serine hydro-lyase (adding indole; L-tryptophan-forming), EC 4.2.1.20
   Indole + Serine + 1095.28 prot_G00949 + 1711.23 prot_G01138 => H2O, water + L-Tryptophan  (chloroplast)
   Genes: ATSah_0_3G49870 and ATSah_0_4G35390

35. L-serine hydro-lyase (adding indole; L-tryptophan-forming), EC 4.2.1.20
   Indole + Serine + 1095.28 prot_G00949 + 1684.13 prot_G01449 => H2O, water + L-Tryptophan  (chloroplast)
   Genes: ATSah_0_3G49870 and ATSah_0_5G53130

36. N-(5-Phospho-D-ribosyl)anthranilate:pyrophosphate phosphoribosyl-transferase (reversible), EC 2.4.2.18
   Anthranilate + 5-Phosphoribosyl 1-pyrophosphate + 2.42273 prot_G01348 => Diphosphate, Pyrophosphate + N-(5-Phospho-D-ribosyl)anthranilate  (chloroplast)
   Genes: ATSah_0_5G25560

37. N-(5-Phospho-D-ribosyl)anthranilate:pyrophosphate phosphoribosyl-transferase, EC 2.4.2.18
   Diphosphate, Pyrophosphate + N-(5-Phospho-D-ribosyl)anthranilate + 2.42273 prot_G01348 => Anthranilate + 5-Phosphoribosyl 1-pyrophosphate  (chloroplast)
   Genes: ATSah_0_5G25560

38. Chorismate pyruvate-lyase (amino-accepting), EC 4.1.3.27
   Glutamine + Chorismate + 31.5484 prot_A0A1I9LMN9 + 28.0364 prot_G00608 + 12.1695 prot_G01359 => Pyruvate + Glutamate + H+, proton + Anthranilate  (chloroplast)
   Genes: ATSah_0_2G30050 and ATSah_0_5G56110 and At3g55870
   Note: GPR curated from Uniprot stating that this enzyme is aheterotetramer, and a phylogenetic tree from an MSA of allgenes from KEGG associated to this reaction to find out whichof the genes not manually curated in Uniprot is an isoform ofwhich manually curated subunit.

39. Chorismate pyruvatemutase, EC 5.4.99.5
   Chorismate + 2.43541e-05 prot_G00874 => Prephenate  (chloroplast)
   Genes: ATSah_0_3G37930

40. L-arogenate:2-oxoglutarate aminotransferase (reversible), EC 2.6.1.57, 2.6.1.78
   Aspartate + Prephenate + 0.217949 prot_Q9SIE1 => Oxaloacetate + Arogenate  (chloroplast)
   Genes: At2g22250
   Note: Imported from aragem model, gpr from Uniprot

41. L-arogenate:2-oxoglutarate aminotransferase, EC 2.6.1.57, 2.6.1.78
   Oxaloacetate + Arogenate + 0.0283333 prot_Q9SIE1 => Aspartate + Prephenate  (chloroplast)
   Genes: At2g22250
   Note: Imported from aragem model, gpr from Uniprot

42. L-arogenate:NADP+ oxidoreductase, EC 1.3.1.78
   NADP+ + Arogenate + 0.111778 prot_G00182 => NADPH + L-Tyrosine + CO2, carbon dioxide  (chloroplast)
   Genes: ATSah_0_1G24440

Genes: ATSah_0_1G17060, ATSah_0_2G28380, ATSah_0_3G16940, ATSah_0_5G29260, ATSah_0_3G49870, ATSah_0_4G35390, ATSah_0_5G53130, ATSah_0_2G23330, ATSah_0_4G40260, ATSah_0_1G24440, ATSah_0_5G56110, ATSah_0_2G30050, ATSah_0_5G14450, At3g55870, ATSah_0_5G25560, ATSah_0_3G37930, At2g22250, ATSah_0_1G16580, ATSah_0_1G36200, ATSah_0_5G14330

Subsystem: Phenylalanine, tyrosine and tryptophan biosynthesis